One subsystem of AGORA2 Enterococcus faecium E1133, a genome-scale metabolic model of Enterococcus faecium E1133, version 2.01: 4 reactions and 7 genes.

- 4 Fe2+ + 4 H+ + O2 => 4 Fe3+ + 2 H2O in the cytosol. Ferroxidase (EC 1.16.3.1), encoded by OGS_RS14830 or OGS_RS17360 or OGS_RS08820.
- ATP + GTP => AMP + Guanosine 3-diphosphate 5-triphosphate + H+ in the cytosol. GTP diphosphokinase (EC 2.7.6.5), encoded by (OGS_RS19480 or OGS_RS04135) or OGS_RS04250.
- ATP + Riboflavin => ADP + FMN + H+ in the cytosol. Riboflavin Kinase (EC 2.7.1.26), encoded by 1138890.3.249_17_19.peg.
- ATP + FMN + H+ => FAD + Diphosphate in the cytosol. FMN Adenylyltransferase (EC 2.7.7.2), encoded by 1138890.3.249_17_19.peg.

Genes: OGS_RS14830, OGS_RS17360, OGS_RS08820, 1138890.3.249_17_19.peg, OGS_RS19480, OGS_RS04135, OGS_RS04250

Subsystem: Vitamin B2 metabolism